OptFlux repository model iJR904: Oxidative Phosphorylation
Organism: Escherichia coli str. K-12 substr. MG1655
38 reactions and 77 genes.

1. ATP synthase (four protons for one ATP) (ATPS4r), EC 3.6.3.14
   ADP [cytosol] + 4 H+ [extraorganism] + Phosphate [cytosol] <=> ATP [cytosol] + 3 H+ [cytosol] + H2O [cytosol]
   Genes: (atpI) and (atpE and atpF and atpB) and (atpH and atpA and atpD and atpG and atpC)

2. gamma-butyrobetainyl-CoA: carnitine CoA transferase (CRNBTCT), EC 2.8.3.21
   gamma-butyrobetainyl-CoA + L-Carnitine <=> L-Carnitinyl-CoA + gamma-butyrobetaine  (cytosol)
   Genes: caiB

3. crotonobetainyl-CoA: carnitine CoA transferase (CRNCBCT), EC 2.8.3.21
   L-Carnitine + crotonobetainyl-CoA <=> L-Carnitinyl-CoA + crotonobetaine  (cytosol)
   Genes: caiB

4. Carnityl-CoA dehydratse (CRNCDH), EC 4.2.1.149
   L-Carnitinyl-CoA <=> crotonobetainyl-CoA + H2O  (cytosol)
   Genes: caiD

5. cytochrome oxidase bd (ubiquinol-8: 2 protons) (CYTBD)
   2 H+ [cytosol] + 0.5 O2 [cytosol] + Ubiquinol-8 [cytosol] => 2 H+ [extraorganism] + H2O [cytosol] + Ubiquinone-8 [cytosol]
   Genes: cydA and cydB

6. cytochrome oxidase bo3 (ubiquinol-8: 2.5 protons) (CYTBO3)
   2.5 H+ [cytosol] + 0.5 O2 [cytosol] + Ubiquinol-8 [cytosol] => 2.5 H+ [extraorganism] + H2O [cytosol] + Ubiquinone-8 [cytosol]
   Genes: cyoA and cyoB and cyoD and cyoC

7. formate dehydrogenase (quinone-8: 2 protons) (FDH2), EC 1.2.2.1
   Formate [cytosol] + 3 H+ [cytosol] + Ubiquinone-8 [cytosol] => CO2 [cytosol] + 2 H+ [extraorganism] + Ubiquinol-8 [cytosol]
   Genes: (fdnI and fdnG and fdnH) or (fdhF) or (fdoI and fdoG and fdoH)

8. glycerol-3-phosphate dehydrogenase (ubiquinone-8) (G3PD5), EC 1.1.99.5
   Glycerol 3-phosphate + Ubiquinone-8 => Dihydroxyacetone phosphate + Ubiquinol-8  (cytosol)
   Genes: (glpB and glpA and glpC) or (glpD)

9. Glucose dehydrogenase (ubiquinone-8 as acceptor) (GLCDe)
   D-Glucose [extraorganism] + H2O [extraorganism] + Ubiquinone-8 [cytosol] => D-Gluconate [extraorganism] + H+ [extraorganism] + Ubiquinol-8 [cytosol]
   Genes: gcd

10. hydrogenase (ubiquinone-8: 2 protons) (HYD1), EC 1.18.99.1
   2 H+ [cytosol] + H2 [cytosol] + Ubiquinone-8 [cytosol] => 2 H+ [extraorganism] + Ubiquinol-8 [cytosol]
   Genes: (hyaC and hyaA and hyaB) or (hycE and hycC and hycB and hycD and hycF and hycG) or (hybC and hybO)

11. D-lactate dehydrogenase (LDH_D2), EC 1.1.2.4
   D-Lactate + Ubiquinone-8 => Pyruvate + Ubiquinol-8  (cytosol)
   Genes: dld

12. pyruvate oxidase (POX), EC 1.2.2.2
   H2O + Pyruvate + Ubiquinone-8 => Acetate + CO2 + Ubiquinol-8  (cytosol)
   Genes: poxB

13. NADH dehydrogenase (ubiquinone-8 ) (NADH5), EC 1.6.5.3
   H+ + NADH + Ubiquinone-8 => NAD+ + Ubiquinol-8  (cytosol)
   Genes: ndh

14. NADH dehydrogenase (ubiquinone-8 & 3.5 protons) (NADH6), EC 1.6.5.3
   4.5 H+ [cytosol] + NADH [cytosol] + Ubiquinone-8 [cytosol] => 3.5 H+ [extraorganism] + NAD+ [cytosol] + Ubiquinol-8 [cytosol]
   Genes: nuoE and nuoF and nuoI and nuoB and nuoN and nuoG and nuoA and nuoH and nuoC and nuoM and nuoL and nuoJ and nuoK

15. NAD transhydrogenase (NADTRHD), EC 1.6.1.1, 1.6.1.2, 1.6.1.3
   NAD+ + NADPH => NADH + NADP+  (cytosol)
   Genes: (pntB and pntA) or (sthA)

16. Nitrate reductase (Ubiquinol-8) (NO3R1), EC 1.7.99.4
   2 H+ [cytosol] + Nitrate [cytosol] + Ubiquinol-8 [cytosol] => 2 H+ [extraorganism] + H2O [cytosol] + Nitrite [cytosol] + Ubiquinone-8 [cytosol]
   Genes: narH and narJ and narI and narG

17. nitrite Reductase (NADH) (NTRIR2x), EC 1.7.1.15, 1.7.1.4
   5 H+ + 3 NADH + Nitrite => 2 H2O + 3 NAD+ + Ammonium  (cytosol)
   Genes: nirB and nirD

18. succinate dehyrdogenase (SUCD4)
   FADH2 + Ubiquinone-8 <=> FAD + Ubiquinol-8  (cytosol)
   Genes: sdhD and sdhC and sdhA and sdhB

19. NAD(P) transhydrogenase (THD2), EC 1.6.1.1
   2 H+ [extraorganism] + NADH [cytosol] + NADP+ [cytosol] => 2 H+ [cytosol] + NAD+ [cytosol] + NADPH [cytosol]
   Genes: pntB and pntA

20. thioredoxin reductase (NADPH) (TRDR), EC 1.8.1.9
   H+ + NADPH + Oxidized thioredoxin => NADP+ + Reduced thioredoxin  (cytosol)
   Genes: trxB

21. Dimethyl sulfoxide reductase (Menaquinol 8) (DMSOR1)
   Dimethyl sulfoxide + Menaquinol 8 => Dimethyl sulfide + H2O + Menaquinone 8  (cytosol)
   Genes: dmsA and dmsC and dmsB

22. Formate Dehydrogenase (menaquinone-8: 2 protons) (FDH3), EC 1.2.2.1
   Formate [cytosol] + 3 H+ [cytosol] + Menaquinone 8 [cytosol] => CO2 [cytosol] + 2 H+ [extraorganism] + Menaquinol 8 [cytosol]
   Genes: (fdoI and fdoG and fdoH) or (fdnI and fdnG and fdnH)

23. Dimethyl sulfoxide reductase (Menaquinol 8) (DMSOR1e)
   Dimethyl sulfoxide [extraorganism] + Menaquinol 8 [cytosol] => Dimethyl sulfide [extraorganism] + H2O [extraorganism] + Menaquinone 8 [cytosol]
   Genes: (torY) and (torZ)

24. glycerol-3-phosphate dehydrogenase (menaquinone-8) (G3PD6), EC 1.1.99.5
   Glycerol 3-phosphate + Menaquinone 8 => Dihydroxyacetone phosphate + Menaquinol 8  (cytosol)
   Genes: glpB and glpA and glpC

25. Nitrate reductase (Menaquinol-8) (NO3R2)
   2 H+ [cytosol] + Menaquinol 8 [cytosol] + Nitrate [cytosol] => 2 H+ [extraorganism] + H2O [cytosol] + Menaquinone 8 [cytosol] + Nitrite [cytosol]
   Genes: narH and narJ and narI and narG

26. Hydrogenase (menaquinone8: 2 protons) (HYD2), EC 1.18.99.1
   2 H+ [cytosol] + H2 [cytosol] + Menaquinone 8 [cytosol] => 2 H+ [extraorganism] + Menaquinol 8 [cytosol]
   Genes: (hybC and hybO) or (hyaC and hyaA and hyaB)

27. Trimethylamine N-oxide reductase (menaquinol 8) (TMAOR1)
   H+ + Menaquinol 8 + Trimethylamine N-oxide => H2O + Menaquinone 8 + trimethylamine  (cytosol)
   Genes: dmsA and dmsC and dmsB

28. NADH dehydrogenase (menaquinone-8 & 0 protons) (NADH10), EC 1.6.5.3
   H+ + Menaquinone 8 + NADH => Menaquinol 8 + NAD+  (cytosol)
   Genes: ndh

29. Trimethylamine N-oxide reductase (menaquinol 8) (TMAOR1e)
   H+ [extraorganism] + Menaquinol 8 [cytosol] + Trimethylamine N-oxide [extraorganism] => H2O [extraorganism] + Menaquinone 8 [cytosol] + trimethylamine [extraorganism]
   Genes: (torC) and (torA) or (torY) and (torZ)

30. NADH dehydrogenase (menaquinone-8 & 2 protons) (NADH7), EC 1.6.5.3
   3 H+ [cytosol] + Menaquinone 8 [cytosol] + NADH [cytosol] => 2 H+ [extraorganism] + Menaquinol 8 [cytosol] + NAD+ [cytosol]
   Genes: nuoE and nuoF and nuoI and nuoB and nuoN and nuoG and nuoA and nuoH and nuoC and nuoM and nuoL and nuoJ and nuoK

31. Dimethyl sulfoxide reductase (Demethylmenaquinol 8) (DMSOR2)
   2-Demethylmenaquinol 8 + Dimethyl sulfoxide => 2-Demethylmenaquinone 8 + Dimethyl sulfide + H2O  (cytosol)
   Genes: dmsA and dmsC and dmsB

32. glycerol-3-phosphate dehydrogenase (demethylmenaquinone-8) (G3PD7), EC 1.1.99.5
   2-Demethylmenaquinone 8 + Glycerol 3-phosphate => 2-Demethylmenaquinol 8 + Dihydroxyacetone phosphate  (cytosol)
   Genes: glpB and glpA and glpC

33. Dimethyl sulfoxide reductase (Demethylmenaquinol 8) (DMSOR2e)
   2-Demethylmenaquinol 8 [cytosol] + Dimethyl sulfoxide [extraorganism] => 2-Demethylmenaquinone 8 [cytosol] + Dimethyl sulfide [extraorganism] + H2O [extraorganism]
   Genes: (torY) and (torZ)

34. Hydrogenase (Demethylmenaquinone-8: 2 protons) (HYD3), EC 1.18.99.1
   2-Demethylmenaquinone 8 [cytosol] + 2 H+ [cytosol] + H2 [cytosol] => 2-Demethylmenaquinol 8 [cytosol] + 2 H+ [extraorganism]
   Genes: (hyaC and hyaA and hyaB) or (hybC and hybO)

35. Trimethylamine N-oxide reductase (demethylmenaquinol 8) (TMAOR2)
   2-Demethylmenaquinol 8 + H+ + Trimethylamine N-oxide => 2-Demethylmenaquinone 8 + H2O + trimethylamine  (cytosol)
   Genes: dmsA and dmsC and dmsB

36. NADH dehydrogenase (demethylmenaquinone-8 & 2.8 protons) (NADH8), EC 1.6.5.3
   2-Demethylmenaquinone 8 [cytosol] + 3.8 H+ [cytosol] + NADH [cytosol] => 2-Demethylmenaquinol 8 [cytosol] + 2.8 H+ [extraorganism] + NAD+ [cytosol]
   Genes: nuoE and nuoF and nuoI and nuoB and nuoN and nuoG and nuoA and nuoH and nuoC and nuoM and nuoL and nuoJ and nuoK

37. Trimethylamine N-oxide reductase (demethylmenaquinol 8) (TMAOR2e)
   2-Demethylmenaquinol 8 [cytosol] + H+ [extraorganism] + Trimethylamine N-oxide [extraorganism] => 2-Demethylmenaquinone 8 [cytosol] + H2O [extraorganism] + trimethylamine [extraorganism]
   Genes: (torC) and (torA) or (torY) and (torZ)

38. NADH dehydrogenase (demethylmenaquinone-8 & 0 protons) (NADH9), EC 1.6.5.3
   2-Demethylmenaquinone 8 + H+ + NADH => 2-Demethylmenaquinol 8 + NAD+  (cytosol)
   Genes: ndh